JB_bin_3_pep (JianfengLiu1/Biohydrogen_GEMs_iMeta): Murein Biosynthesis
Organism: an organism or community that the file does not name
4 reactions and 4 genes.
The model file names no subsystems; reactions are grouped by the subsystem or pathway that their identifiers have in BiGG, VMH, KEGG or MetaCyc, so a group may be only a fragment of its pathway.

1. Murein L,D-carboxypeptidase (murein4p4p) (periplasm), EC 3.4.17.13
   H2O + Two linked disacharide tetrapeptide murein units (uncrosslinked, middle of chain) -> D-Alanine + Two linked disacharide tetrapeptide and tripeptide murein units (uncrosslinked, middle of chain)  (periplasm)

2. Murein polymerizing transglycosylase
   2 Undecaprenyl-diphospho-N-acetylmuramoyl-(N-acetylglucosamine)-L-ala-D-glu-meso-2,6-diaminopimeloyl-D-ala-D-ala [cytosol] -> 2 H+ [cytosol] + Two linked disacharide pentapeptide murein units (uncrosslinked, middle of chain) [periplasm] + 2 Undecaprenyl diphosphate [cytosol]
   Genes: JB_bin_3_GM001342 or JB_bin_3_GM001346

3. Murein crosslinking transpeptidase 1A:(A2pm->D-ala) (periplasm)
   Two linked disacharide pentapeptide murein units (uncrosslinked, middle of chain) -> D-Alanine + Two disacharide linked murein units, pentapeptide crosslinked tetrapeptide (A2pm->D-ala) (middle of chain)  (periplasm)
   Genes: JB_bin_3_GM001214

4. Murein D,D-carboxypeptidase (murein5px4p) (periplasm), EC 3.4.16.4
   H2O + Two disacharide linked murein units, pentapeptide crosslinked tetrapeptide (A2pm->D-ala) (middle of chain) -> D-Alanine + Two disacharide linked murein units, tetrapeptide corsslinked tetrapeptide (A2pm->D-ala) (middle of chain)  (periplasm)
   Genes: JB_bin_3_GM001977

Genes: JB_bin_3_GM001214, JB_bin_3_GM001977, JB_bin_3_GM001342, JB_bin_3_GM001346